# Lipoic acid metabolism - Tetragenococcus halophilus YJ1
KEGG pathway tey00785
Organism: Tetragenococcus halophilus YJ1 (Prokaryotes > Bacteria > Bacilli > Tetragenococcus)
Genes are placed on KEGG's reference pathway by orthology. The organism may not use every step.
Class: Metabolism > Metabolism of cofactors and vitamins

Pyruvate oxidation, pyruvate => acetyl-CoA (module M00307, complete in this genome):
1. Pyruvate + Thiamin diphosphate => 2-(alpha-Hydroxyethyl)thiamine diphosphate. Pyruvate + Thiamin diphosphate <=> 2-(alpha-Hydroxyethyl)thiamine diphosphate + CO2 (R00014, EC 1.2.4.1). Catalysed by pyruvate dehydrogenase E1 component subunit alpha: pdhA (GLW17_01565); pyruvate dehydrogenase E1 component subunit beta: GLW17_01560.
2. 2-(alpha-Hydroxyethyl)thiamine diphosphate + Enzyme N6-(lipoyl)lysine <=> [Dihydrolipoyllysine-residue acetyltransferase] S-acetyldihydrolipoyllysine + Thiamin diphosphate (R03270, EC 1.2.4.1). Catalysed by pyruvate dehydrogenase E1 component subunit alpha: pdhA; pyruvate dehydrogenase E1 component subunit beta: GLW17_01560.
3. [Dihydrolipoyllysine-residue acetyltransferase] S-acetyldihydrolipoyllysine => Acetyl-CoA + Enzyme N6-(dihydrolipoyl)lysine. Acetyl-CoA + Enzyme N6-(dihydrolipoyl)lysine <=> CoA + [Dihydrolipoyllysine-residue acetyltransferase] S-acetyldihydrolipoyllysine (R02569, EC 2.3.1.12). Catalysed by pyruvate dehydrogenase E2 component (dihydrolipoyllysine-residue acetyltransferase): GLW17_01555.
  Alternative to steps 1-3: Pyruvate => Acetyl-CoA. Pyruvate + CoA + NAD+ <=> Acetyl-CoA + CO2 + NADH + H+ (R00209, EC 1.2.1.104). Catalysed by pyruvate dehydrogenase E1 component subunit alpha: pdhA; pyruvate dehydrogenase E1 component subunit beta: GLW17_01560; dihydrolipoyl dehydrogenase: lpdA (GLW17_01550); pyruvate dehydrogenase E2 component (dihydrolipoyllysine-residue acetyltransferase): GLW17_01555. Alternatively: 2 Reduced ferredoxin + Acetyl-CoA + CO2 + 2 H+ <=> 2 Oxidized ferredoxin + Pyruvate + CoA (R01196, EC 1.2.7.1). Catalysed by pyruvate-ferredoxin/flavodoxin oxidoreductase: nifJ (GLW17_09440). Alternatively: Pyruvate + CoA + Oxidized flavodoxin <=> Acetyl-CoA + CO2 + Reduced flavodoxin (R10866, EC 1.2.8.1). Catalysed by pyruvate-ferredoxin/flavodoxin oxidoreductase: nifJ.
4. Enzyme N6-(dihydrolipoyl)lysine <=> Enzyme N6-(lipoyl)lysine. Enzyme N6-(dihydrolipoyl)lysine + NAD+ <=> Enzyme N6-(lipoyl)lysine + NADH + H+ (R07618, EC 1.8.1.4). Catalysed by dihydrolipoyl dehydrogenase: lpdA.

Further reactions:
  Dihydrolipoylprotein => Enzyme N6-(dihydrolipoyl)lysine. Dihydrolipoylprotein + Lipoyl-carrier protein E2 <=> Glycine cleavage system H + Enzyme N6-(dihydrolipoyl)lysine (R12432, EC 2.3.1.204). Catalysed by lipoyl-[GcvH]:protein N-lipoyltransferase: GLW17_02890.
  Dihydrolipoylprotein <=> Lipoylprotein. Dihydrolipoylprotein + NAD+ <=> Lipoylprotein + NADH + H+ (R03815, EC 1.8.1.4). Catalysed by dihydrolipoyl dehydrogenase: lpdA.
  (R)-Lipoate => Lipoyl-AMP. ATP + (R)-Lipoate <=> Diphosphate + Lipoyl-AMP (R07770, EC 6.3.1.20). Catalysed by lipoate---protein ligase: GLW17_09525, GLW17_09840.
  Octanoic acid => [Lipoyl-carrier protein E2]-N6-octanoyl-L-lysine. ATP + Octanoic acid + Lipoyl-carrier protein E2 <=> [Lipoyl-carrier protein E2]-N6-octanoyl-L-lysine + AMP + Diphosphate (R12429, EC 6.3.1.20). Catalysed by lipoate---protein ligase: GLW17_09525, GLW17_09840.
  (R)-Lipoate => Lipoylprotein. ATP + (R)-Lipoate + Glycine cleavage system H <=> Lipoylprotein + AMP + Diphosphate (R12433, EC 6.3.1.20). Catalysed by lipoate---protein ligase: GLW17_09525, GLW17_09840.
  Dihydrolipoate => Dihydrolipoyl-AMP. ATP + Dihydrolipoate <=> Dihydrolipoyl-AMP + Diphosphate (R12434). Catalysed by lipoate---protein ligase: GLW17_09525, GLW17_09840.
  (R)-Lipoate => Enzyme N6-(lipoyl)lysine. ATP + (R)-Lipoate + Lipoyl-carrier protein E2 <=> Enzyme N6-(lipoyl)lysine + AMP + Diphosphate (R12449, EC 6.3.1.20). Catalysed by lipoate---protein ligase: GLW17_09525, GLW17_09840.

Other genes on the map:
  GLW17_06030: glycine cleavage system protein H [K02437]

Modules complete in this genome:
  Pyruvate oxidation, pyruvate => acetyl-CoA (M00307)
